Beta-alanine metabolism in Clostridiaceae nov ERR2221146
Subsystem of AGORA2 Clostridiaceae nov ERR2221146, a genome-scale metabolic model of Clostridiaceae nov ERR2221146, version 2.01. It holds 4 reactions and 2 genes.

reaction | equation | compartment | EC | gene rule | PMID
Aminobutyraldehyde Dehydrogenase | 4-Aminobutanal + H2O + NAD+ -> 4-Aminobutanoate + 2 H+ + NADH | cytosol | 1.2.1.-, 1.2.1.19, 1.2.1.3 | ERR2221146.contigs.RAST.CDS.3530 | -
4-Aminobutyraldehyde:nad[c]+ oxidoreductase | 4-Aminobutanal + H2O + NADP+ <-> 4-Aminobutanoate + 2 H+ + NADPH | cytosol | 1.2.1.3 | ERR2221146.contigs.RAST.CDS.3530 | -
Aspartate 1-Decarboxylase | L-aspartate + H+ -> beta-alanine + CO2 | cytosol | 4.1.1.11, 4.1.1.15 | ERR2221146.contigs.RAST.CDS.2532 | -
Beta-Aminopropion Aldehyde:NAD+ Oxidoreductase | beta-Aminopropion aldehyde + H2O + NAD+ -> beta-alanine + 2 H+ + NADH | cytosol | - | ERR2221146.contigs.RAST.CDS.3530 | -

Genes: ERR2221146.contigs.RAST.CDS.3530, ERR2221146.contigs.RAST.CDS.2532